# Biosynthesis of cofactors - Staphylococcus aureus 502A
KEGG pathway saud01240
Organism: Staphylococcus aureus 502A (Prokaryotes > Bacteria > Bacilli > Staphylococcus)
Projected from a reference pathway through KEGG orthologs, so not all of it need apply to this organism.
Class: Pathway map

Menaquinone biosynthesis, chorismate (+ polyprenyl-PP) => menaquinol (module M00116, complete in this genome):
(1) Chorismate <=> Isochorismate (R01717, EC 5.4.4.2). Catalysed by menaquinone-specific isochorismate synthase: CH52_00670.
(2) Isochorismate => 2-Succinyl-5-enolpyruvyl-6-hydroxy-3-cyclohexene-1-carboxylate. Isochorismate + 2-Oxoglutarate <=> 2-Succinyl-5-enolpyruvyl-6-hydroxy-3-cyclohexene-1-carboxylate + CO2 (R08165, EC 2.2.1.9). Catalysed by 2-succinyl-5-enolpyruvyl-6-hydroxy-3-cyclohexene-1-carboxylate synthase: CH52_00665.
(3) 2-Succinyl-5-enolpyruvyl-6-hydroxy-3-cyclohexene-1-carboxylate => (1R,6R)-6-Hydroxy-2-succinylcyclohexa-2,4-diene-1-carboxylate. 2-Succinyl-5-enolpyruvyl-6-hydroxy-3-cyclohexene-1-carboxylate <=> (1R,6R)-6-Hydroxy-2-succinylcyclohexa-2,4-diene-1-carboxylate + Pyruvate (R08166, EC 4.2.99.20). Catalysed by 2-succinyl-6-hydroxy-2,4-cyclohexadiene-1-carboxylate synthase: CH52_00660.
(4) (1R,6R)-6-Hydroxy-2-succinylcyclohexa-2,4-diene-1-carboxylate => 2-Succinylbenzoate. 2-Succinylbenzoate + H2O <=> (1R,6R)-6-Hydroxy-2-succinylcyclohexa-2,4-diene-1-carboxylate (R04031, EC 4.2.1.113). Catalysed by o-succinylbenzoate synthase: CH52_10145.
(5) 2-Succinylbenzoate => 2-Succinylbenzoyl-CoA. ATP + 2-Succinylbenzoate + CoA <=> AMP + Diphosphate + 2-Succinylbenzoyl-CoA (R04030, EC 6.2.1.26). Catalysed by o-succinylbenzoate---CoA ligase: CH52_10140.
(6) 2-Succinylbenzoyl-CoA => 1,4-Dihydroxy-2-naphthoyl-CoA. 2-Succinylbenzoyl-CoA <=> 1,4-Dihydroxy-2-naphthoyl-CoA + H2O (R07263, EC 4.1.3.36). Catalysed by naphthoate synthase: CH52_00655.
(7) 1,4-Dihydroxy-2-naphthoyl-CoA => 1,4-Dihydroxy-2-naphthoate. 1,4-Dihydroxy-2-naphthoyl-CoA + H2O <=> 1,4-Dihydroxy-2-naphthoate + CoA (R07262, EC 3.1.2.28). Catalysed by 1,4-dihydroxy-2-naphthoyl-CoA hydrolase: CH52_01155.
(8) 1,4-Dihydroxy-2-naphthoate + all-trans-Polyprenyl diphosphate => Demethylmenaquinol. all-trans-Polyprenyl diphosphate + 1,4-Dihydroxy-2-naphthoate <=> Demethylmenaquinol + Diphosphate + CO2 (R10757, EC 2.5.1.74). Catalysed by 1,4-dihydroxy-2-naphthoate polyprenyltransferase: CH52_00675.
(9) Demethylmenaquinol => Menaquinol. Demethylmenaquinol + S-Adenosyl-L-methionine <=> Menaquinol + S-Adenosyl-L-homocysteine (R09736, EC 2.1.1.163). Catalysed by demethylmenaquinone methyltransferase / 2-methoxy-6-polyprenyl-1,4-benzoquinol methylase: CH52_11720.

Heme biosynthesis, bacteria, glutamyl-tRNA => coproporphyrin III => heme (module M00926, complete in this genome):
(1) L-Glutamyl-tRNA(Glu) => (S)-4-Amino-5-oxopentanoate. L-Glutamyl-tRNA(Glu) + NADPH + H+ <=> (S)-4-Amino-5-oxopentanoate + tRNA(Glu) + NADP+ (R04109, EC 1.2.1.70). Catalysed by glutamyl-tRNA reductase: CH52_10740.
(2) (S)-4-Amino-5-oxopentanoate => 5-Aminolevulinate. 5-Aminolevulinate <=> (S)-4-Amino-5-oxopentanoate (R02272, EC 5.4.3.8). Catalysed by glutamate-1-semialdehyde 2,1-aminomutase: CH52_09605, CH52_10765.
(3) 5-Aminolevulinate => Porphobilinogen. 2 5-Aminolevulinate <=> Porphobilinogen + 2 H2O (R00036, EC 4.2.1.24). Catalysed by porphobilinogen synthase: CH52_10760.
(4) Porphobilinogen => Hydroxymethylbilane. 4 Porphobilinogen + H2O <=> Hydroxymethylbilane + 4 Ammonia (R00084, EC 2.5.1.61). Catalysed by hydroxymethylbilane synthase: CH52_10750.
(5) Hydroxymethylbilane => Uroporphyrinogen III. Hydroxymethylbilane <=> Uroporphyrinogen III + H2O (R03165, EC 4.2.1.75). Catalysed by uroporphyrinogen-III synthase: CH52_10755.
(6) Uroporphyrinogen III => Coproporphyrinogen III. Uroporphyrinogen III <=> Coproporphyrinogen III + 4 CO2 (R03197, EC 4.1.1.37). Catalysed by uroporphyrinogen decarboxylase: CH52_09910.
(7) Coproporphyrinogen III => Coproporphyrin III. Coproporphyrinogen III + 3 Oxygen <=> Coproporphyrin III + 3 Hydrogen peroxide (R04178, EC 1.3.3.15). Catalysed by protoporphyrinogen/coproporphyrinogen III oxidase: CH52_09920.
(8) Coproporphyrin III => Fe-coproporphyrin III. Fe-coproporphyrin III + 2 H+ <=> Coproporphyrin III + Fe2+ (R11329, EC 4.99.1.9). Catalysed by protoporphyrin/coproporphyrin ferrochelatase: CH52_09915.
(9) Fe-coproporphyrin III => Heme. Fe-coproporphyrin III + 2 Hydrogen peroxide <=> Heme + 2 CO2 + 4 H2O (R11522, EC 1.3.98.5). Catalysed by hydrogen peroxide-dependent heme synthase: CH52_02825.

Tetrahydrofolate biosynthesis, GTP => THF (module M00126, complete in this genome):
(1) GTP => Formamidopyrimidine nucleoside triphosphate. GTP + H2O <=> Formamidopyrimidine nucleoside triphosphate (R00428, EC 3.5.4.16). Catalysed by GTP cyclohydrolase IB: CH52_02925.
(2) Formamidopyrimidine nucleoside triphosphate => 2,5-Diaminopyrimidine nucleoside triphosphate. Formamidopyrimidine nucleoside triphosphate + H2O <=> 2,5-Diaminopyrimidine nucleoside triphosphate + Formate (R05046, EC 3.5.4.16). Catalysed by GTP cyclohydrolase IB: CH52_02925.
(3) 2,5-Diaminopyrimidine nucleoside triphosphate <=> 2,5-Diamino-6-(5'-triphosphoryl-3',4'-trihydroxy-2'-oxopentyl)-amino-4-oxopyrimidine (R05048, EC 3.5.4.16). Catalysed by GTP cyclohydrolase IB: CH52_02925.
(4) 2,5-Diamino-6-(5'-triphosphoryl-3',4'-trihydroxy-2'-oxopentyl)-amino-4-oxopyrimidine => 7,8-Dihydroneopterin 3'-triphosphate. 7,8-Dihydroneopterin 3'-triphosphate + H2O <=> 2,5-Diamino-6-(5'-triphosphoryl-3',4'-trihydroxy-2'-oxopentyl)-amino-4-oxopyrimidine (R04639, EC 3.5.4.16). Catalysed by GTP cyclohydrolase IB: CH52_02925.
(5) 7,8-Dihydroneopterin 3'-triphosphate => Dihydroneopterin phosphate. Reaction R04638. No gene is listed for this step.
(6) Dihydroneopterin phosphate => 7,8-Dihydroneopterin. Reaction R04621. No gene is listed for this step.
  Alternative to steps 5-6: 7,8-Dihydroneopterin 3'-triphosphate => 7,8-Dihydroneopterin. 7,8-Dihydroneopterin 3'-triphosphate + 3 H2O <=> 7,8-Dihydroneopterin + 3 Orthophosphate (R04620, EC 3.1.3.1). Catalysed by alkaline phosphatase: CH52_05875.
(7) 7,8-Dihydroneopterin => 6-(Hydroxymethyl)-7,8-dihydropterin. 7,8-Dihydroneopterin <=> Glycolaldehyde + 6-(Hydroxymethyl)-7,8-dihydropterin (R03504, EC 4.1.2.25). Catalysed by 7,8-dihydroneopterin aldolase/epimerase/oxygenase: CH52_03260.
(8) 6-(Hydroxymethyl)-7,8-dihydropterin => 6-Hydroxymethyl-7,8-dihydropterin diphosphate. ATP + 6-(Hydroxymethyl)-7,8-dihydropterin <=> AMP + 6-Hydroxymethyl-7,8-dihydropterin diphosphate (R03503, EC 2.7.6.3). Catalysed by 2-amino-4-hydroxy-6-hydroxymethyldihydropteridine diphosphokinase: CH52_03255.
(9) From the product of step 7: 6-(Hydroxymethyl)-7,8-dihydropterin => Dihydropteroate. 6-(Hydroxymethyl)-7,8-dihydropterin + 4-Aminobenzoate <=> Dihydropteroate + H2O (R03066, EC 2.5.1.15). Catalysed by dihydropteroate synthase: CH52_03265.
(10) From the product of step 8: 6-Hydroxymethyl-7,8-dihydropterin diphosphate => Dihydropteroate. 6-Hydroxymethyl-7,8-dihydropterin diphosphate + 4-Aminobenzoate <=> Diphosphate + Dihydropteroate (R03067, EC 2.5.1.15). Catalysed by dihydropteroate synthase: CH52_03265.
(11) Dihydropteroate => Dihydrofolate. ATP + Dihydropteroate + L-Glutamate <=> ADP + Orthophosphate + Dihydrofolate (R02237, EC 6.3.2.12, 6.3.2.17). Catalysed by dihydrofolate synthase / folylpolyglutamate synthase: CH52_10785.
(12) Dihydrofolate <=> Tetrahydrofolate. Tetrahydrofolate + NAD+ <=> Dihydrofolate + NADH + H+ (R00936, EC 1.5.1.3). Catalysed by dihydrofolate reductase: CH52_11935. Alternatively: Tetrahydrofolate + NADP+ <=> Dihydrofolate + NADPH + H+ (R00939, EC 1.5.1.3). Catalysed by dihydrofolate reductase: CH52_11935.

Pyrimidine ribonucleotide biosynthesis, UMP => UDP/UTP,CDP/CTP (module M00052, complete in this genome):
(1) UMP <=> UDP. ATP + UMP <=> ADP + UDP (R00158, EC 2.7.4.22). Catalysed by uridylate kinase: pyrH (CH52_12795).
(2) UDP <=> UTP. ATP + UDP <=> ADP + UTP (R00156, EC 2.7.4.6). Catalysed by nucleoside-diphosphate kinase: CH52_11730.
(3) UTP => CTP. ATP + UTP + Ammonia <=> ADP + Orthophosphate + CTP (R00571, EC 6.3.4.2). Catalysed by CTP synthase: CH52_08325. Alternatively: ATP + UTP + L-Glutamine + H2O <=> ADP + Orthophosphate + CTP + L-Glutamate (R00573, EC 6.3.4.2). Catalysed by CTP synthase: CH52_08325.
(4) CTP <=> CDP. ATP + CDP <=> ADP + CTP (R00570, EC 2.7.4.6). Catalysed by nucleoside-diphosphate kinase: CH52_11730.

Pantothenate biosynthesis, valine/L-aspartate => pantothenate (module M00119, complete in this genome):
(1) L-Valine <=> 3-Methyl-2-oxobutanoic acid. L-Valine + 2-Oxoglutarate <=> 3-Methyl-2-oxobutanoic acid + L-Glutamate (R01214, EC 2.6.1.42). Catalysed by branched-chain amino acid aminotransferase: CH52_02985.
(2) 3-Methyl-2-oxobutanoic acid => 2-Dehydropantoate. 5,10-Methylenetetrahydrofolate + 3-Methyl-2-oxobutanoic acid + H2O <=> Tetrahydrofolate + 2-Dehydropantoate (R01226, EC 2.1.2.11). Catalysed by 3-methyl-2-oxobutanoate hydroxymethyltransferase: CH52_06010.
(3) 2-Dehydropantoate => (R)-Pantoate. (R)-Pantoate + NADP+ <=> 2-Dehydropantoate + NADPH + H+ (R02472, EC 1.1.1.169). Catalysed by 2-dehydropantoate 2-reductase: CH52_06005, CH52_06765.
(4) New starting compound: L-Aspartate => beta-Alanine. L-Aspartate <=> beta-Alanine + CO2 (R00489, EC 4.1.1.11). Catalysed by aspartate 1-decarboxylase: CH52_06020.
(5) (R)-Pantoate + beta-Alanine => Pantothenate. ATP + (R)-Pantoate + beta-Alanine <=> AMP + Diphosphate + Pantothenate (R02473, EC 6.3.2.1). Catalysed by pantoate--beta-alanine ligase: CH52_06015.

Coenzyme A biosynthesis, pantothenate => CoA (module M00120, complete in this genome):
(1) Pantothenate => D-4'-Phosphopantothenate. ATP + Pantothenate <=> ADP + D-4'-Phosphopantothenate (R03018, EC 2.7.1.33). Catalysed by type II pantothenate kinase: CH52_08310.
(2) D-4'-Phosphopantothenate => (R)-4'-Phosphopantothenoyl-L-cysteine. CTP + D-4'-Phosphopantothenate + L-Cysteine <=> CMP + Diphosphate + (R)-4'-Phosphopantothenoyl-L-cysteine (R04231, EC 6.3.2.5). Catalysed by phosphopantothenoylcysteine decarboxylase / phosphopantothenate---cysteine ligase: CH52_13030.
(3) (R)-4'-Phosphopantothenoyl-L-cysteine => Pantetheine 4'-phosphate. (R)-4'-Phosphopantothenoyl-L-cysteine <=> Pantetheine 4'-phosphate + CO2 (R03269, EC 4.1.1.36). Catalysed by phosphopantothenoylcysteine decarboxylase / phosphopantothenate---cysteine ligase: CH52_13030.
(4) Pantetheine 4'-phosphate => Dephospho-CoA. ATP + Pantetheine 4'-phosphate <=> Diphosphate + Dephospho-CoA (R03035, EC 2.7.7.3). Catalysed by pantetheine-phosphate adenylyltransferase: coaD (CH52_00265).
(5) Dephospho-CoA => CoA. ATP + Dephospho-CoA <=> ADP + CoA (R00130, EC 2.7.1.24). Catalysed by dephospho-CoA kinase: CH52_10665.

Biotin biosynthesis, pimeloyl-ACP/CoA => biotin (module M00123, complete in this genome):
(1) Pimeloyl-[acyl-carrier protein] => 8-Amino-7-oxononanoate. Pimeloyl-[acyl-carrier protein] + L-Alanine <=> 8-Amino-7-oxononanoate + Acyl-carrier protein + CO2 (R10124, EC 2.3.1.47). Catalysed by 8-amino-7-oxononanoate synthase: CH52_06860.
(2) New starting compound: Pimeloyl-CoA => 8-Amino-7-oxononanoate. Pimeloyl-CoA + L-Alanine <=> 8-Amino-7-oxononanoate + CoA + CO2 (R03210, EC 2.3.1.47). Catalysed by 8-amino-7-oxononanoate synthase: CH52_06860.
(3) 8-Amino-7-oxononanoate => 7,8-Diaminononanoate. S-Adenosyl-L-methionine + 8-Amino-7-oxononanoate <=> S-Adenosyl-4-methylthio-2-oxobutanoate + 7,8-Diaminononanoate (R03231, EC 2.6.1.62). Catalysed by adenosylmethionine---8-amino-7-oxononanoate aminotransferase: CH52_06850.
(4) 7,8-Diaminononanoate => Dethiobiotin. ATP + 7,8-Diaminononanoate + CO2 <=> ADP + Orthophosphate + Dethiobiotin (R03182, EC 6.3.3.3). Catalysed by dethiobiotin synthetase: CH52_06845.
(5) Dethiobiotin => Biotin. Dethiobiotin + Sulfur donor + 2 S-Adenosyl-L-methionine + 2 e- + 2 H+ <=> Biotin + 2 L-Methionine + 2 5'-Deoxyadenosine (R01078, EC 2.8.1.6). Catalysed by biotin synthase: CH52_06855.

Molybdenum cofactor biosynthesis, GTP => molybdenum cofactor (module M00880, complete in this genome):
(1) GTP => (8S)-3',8-Cyclo-7,8-dihydroguanosine 5'-triphosphate. GTP + S-Adenosyl-L-methionine + Reduced acceptor <=> (8S)-3',8-Cyclo-7,8-dihydroguanosine 5'-triphosphate + 5'-Deoxyadenosine + L-Methionine + Acceptor (R09394, EC 4.1.99.22). Catalysed by GTP 3',8-cyclase: CH52_07625.
(2) (8S)-3',8-Cyclo-7,8-dihydroguanosine 5'-triphosphate => Precursor Z. (8S)-3',8-Cyclo-7,8-dihydroguanosine 5'-triphosphate + H2O <=> Precursor Z + Diphosphate (R11372, EC 4.6.1.17). Catalysed by cyclic pyranopterin monophosphate synthase: CH52_07595.
(3) Precursor Z => Molybdopterin. Precursor Z + 2 Thiocarboxy-[sulfur-carrier protein] <=> Molybdopterin + 2 Sulfur-carrier protein (R09395, EC 2.8.1.12). Catalysed by molybdopterin synthase catalytic subunit: CH52_07610.
(4) Molybdopterin => Adenylated molybdopterin. ATP + Molybdopterin <=> Diphosphate + Adenylated molybdopterin (R09726, EC 2.7.7.75). Catalysed by molybdopterin adenylyltransferase: CH52_07590.
(5) Adenylated molybdopterin => Molybdoenzyme molybdenum cofactor. Adenylated molybdopterin + Molybdate <=> Molybdoenzyme molybdenum cofactor + AMP + H2O (R09735, EC 2.10.1.1). Catalysed by molybdopterin molybdotransferase: CH52_07600.

Adenine ribonucleotide biosynthesis, IMP => ADP,ATP (module M00049, complete in this genome):
(1) IMP => N6-(1,2-Dicarboxyethyl)-AMP. GTP + IMP + L-Aspartate <=> GDP + Orthophosphate + N6-(1,2-Dicarboxyethyl)-AMP (R01135, EC 6.3.4.4). Catalysed by adenylosuccinate synthase: CH52_05365.
(2) N6-(1,2-Dicarboxyethyl)-AMP => AMP. N6-(1,2-Dicarboxyethyl)-AMP <=> Fumarate + AMP (R01083, EC 4.3.2.2). Catalysed by adenylosuccinate lyase: CH52_09385.
(3) AMP => ADP. ATP + AMP <=> 2 ADP (R00127, EC 2.7.4.3). Catalysed by adenylate kinase: CH52_07810.
(4) ADP => ATP. ATP + NDP <=> ADP + Nucleoside triphosphate (R00331, EC 2.7.4.6). Catalysed by nucleoside-diphosphate kinase: CH52_11730.

C1-unit interconversion, prokaryotes (module M00140, complete in this genome):
(1) Tetrahydrofolate => 5,10-Methylenetetrahydrofolate. 5,10-Methylenetetrahydrofolate + Glycine + H2O <=> Tetrahydrofolate + L-Serine (R00945, EC 2.1.2.1). Catalysed by glycine hydroxymethyltransferase: CH52_08395.
(2) 5,10-Methylenetetrahydrofolate <=> 5,10-Methenyltetrahydrofolate. 5,10-Methylenetetrahydrofolate + NADP+ <=> 5,10-Methenyltetrahydrofolate + NADPH (R01220, EC 1.5.1.5). Catalysed by methylenetetrahydrofolate dehydrogenase (NADP+) / methenyltetrahydrofolate cyclohydrolase: CH52_00570.
(3) 5,10-Methenyltetrahydrofolate <=> 10-Formyltetrahydrofolate. 5,10-Methenyltetrahydrofolate + H2O <=> 10-Formyltetrahydrofolate + H+ (R01655, EC 3.5.4.9). Catalysed by methylenetetrahydrofolate dehydrogenase (NADP+) / methenyltetrahydrofolate cyclohydrolase: CH52_00570.
(4) 10-Formyltetrahydrofolate => Tetrahydrofolate. Tetrahydrofolate + Formate + ATP <=> ADP + Orthophosphate + 10-Formyltetrahydrofolate (R00943, EC 6.3.4.3). Catalysed by formate--tetrahydrofolate ligase: CH52_10445.

Lipoic acid biosynthesis, animals and bacteria, octanoyl-ACP => dihydrolipoyl-H => dihydrolipoyl-E2 (module M00883, complete in this genome):
(1) Octanoyl-[acp] => [Glycine cleavage system H]-N6-octanoyl-L-lysine. Octanoyl-[acp] + Glycine cleavage system H <=> [Glycine cleavage system H]-N6-octanoyl-L-lysine + Acyl-carrier protein (R12428, EC 2.3.1.181). Catalysed by lipoyl(octanoyl) transferase: CH52_11405.
(2) [Glycine cleavage system H]-N6-octanoyl-L-lysine => Dihydrolipoylprotein. [Glycine cleavage system H]-N6-octanoyl-L-lysine + [Fe-S] cluster scaffold protein carrying a [4Fe-4S]2+ cluster + 2 S-Adenosyl-L-methionine + 2 Reduced [2Fe-2S] ferredoxin + 8 H+ <=> Dihydrolipoylprotein + [Fe-S] cluster scaffold protein + 2 Hydrogen sulfide + 4 Fe2+ + 2 L-Methionine + 2 5'-Deoxyadenosine + 2 Oxidized [2Fe-2S] ferredoxin (R12424, EC 2.8.1.8). Catalysed by lipoyl synthase: CH52_01255.
(3) Dihydrolipoylprotein => Enzyme N6-(dihydrolipoyl)lysine. Dihydrolipoylprotein + Lipoyl-carrier protein E2 <=> Glycine cleavage system H + Enzyme N6-(dihydrolipoyl)lysine (R12432, EC 2.3.1.204). Catalysed by lipoyl-[GcvH]:protein N-lipoyltransferase: CH52_02815.

Heme biosynthesis, plants and bacteria, glutamate => heme (module M00121, partly present):
(1) L-Glutamate => L-Glutamyl-tRNA(Glu). tRNA(Glu) + L-Glutamate + ATP <=> L-Glutamyl-tRNA(Glu) + Diphosphate + AMP (R05578, EC 6.1.1.24). Catalysed by nondiscriminating glutamyl-tRNA synthetase: CH52_03115.
(2) L-Glutamyl-tRNA(Glu) => (S)-4-Amino-5-oxopentanoate. Reaction R04109 (CH52_10740), as in step 1 of module M00926.
(3) (S)-4-Amino-5-oxopentanoate => 5-Aminolevulinate. Reaction R02272 (CH52_09605, CH52_10765), as in step 2 of module M00926.
(4) 5-Aminolevulinate => Porphobilinogen. Reaction R00036 (CH52_10760), as in step 3 of module M00926.
(5) Porphobilinogen => Hydroxymethylbilane. Reaction R00084 (CH52_10750), as in step 4 of module M00926.
(6) Hydroxymethylbilane => Uroporphyrinogen III. Reaction R03165 (CH52_10755), as in step 5 of module M00926.
(7) Uroporphyrinogen III => Coproporphyrinogen III. Reaction R03197 (CH52_09910), as in step 6 of module M00926.
(8) Coproporphyrinogen III => Protoporphyrinogen IX. Reaction R03220 or R06895. No gene is listed for this step.
(9) Protoporphyrinogen IX => Protoporphyrin. Protoporphyrinogen IX + 3 Oxygen <=> Protoporphyrin + 3 Hydrogen peroxide (R03222, EC 1.3.3.4). Catalysed by protoporphyrinogen/coproporphyrinogen III oxidase: CH52_09920.
(10) Protoporphyrin => Heme. Protoporphyrin + Fe2+ <=> Heme + 2 H+ (R00310, EC 4.98.1.1). Catalysed by protoporphyrin/coproporphyrin ferrochelatase: CH52_09915.

Riboflavin biosynthesis, plants and bacteria, GTP => riboflavin/FMN/FAD (module M00125, partly present):
(1) GTP => 2,5-Diamino-6-(5-phospho-D-ribosylamino)pyrimidin-4(3H)-one. GTP + 4 H2O <=> Formate + 2,5-Diamino-6-(5-phospho-D-ribosylamino)pyrimidin-4(3H)-one + 2 Orthophosphate (R00425, EC 3.5.4.25). Catalysed by 3,4-dihydroxy 2-butanone 4-phosphate synthase / GTP cyclohydrolase II: CH52_10275.
(2) 2,5-Diamino-6-(5-phospho-D-ribosylamino)pyrimidin-4(3H)-one => 5-Amino-6-(5'-phosphoribosylamino)uracil. 2,5-Diamino-6-(5-phospho-D-ribosylamino)pyrimidin-4(3H)-one + H2O <=> 5-Amino-6-(5'-phosphoribosylamino)uracil + Ammonia (R03459, EC 3.5.4.26). Catalysed by diaminohydroxyphosphoribosylaminopyrimidine deaminase / 5-amino-6-(5-phosphoribosylamino)uracil reductase: CH52_10265.
(3) 5-Amino-6-(5'-phosphoribosylamino)uracil => 5-Amino-6-(5'-phospho-D-ribitylamino)uracil. 5-Amino-6-(5'-phospho-D-ribitylamino)uracil + NADP+ <=> 5-Amino-6-(5'-phosphoribosylamino)uracil + NADPH + H+ (R03458, EC 1.1.1.193). Catalysed by diaminohydroxyphosphoribosylaminopyrimidine deaminase / 5-amino-6-(5-phosphoribosylamino)uracil reductase: CH52_10265.
(4) 5-Amino-6-(5'-phospho-D-ribitylamino)uracil => 5-Amino-6-(1-D-ribitylamino)uracil. Reaction R07280. No gene is listed for this step.
(5) New starting compound: D-Ribulose 5-phosphate => L-3,4-Dihydroxybutan-2-one 4-phosphate. D-Ribulose 5-phosphate <=> L-3,4-Dihydroxybutan-2-one 4-phosphate + Formate (R07281, EC 4.1.99.12). Catalysed by 3,4-dihydroxy 2-butanone 4-phosphate synthase / GTP cyclohydrolase II: CH52_10275.
(6) 5-Amino-6-(1-D-ribitylamino)uracil + L-3,4-Dihydroxybutan-2-one 4-phosphate => 6,7-Dimethyl-8-(D-ribityl)lumazine. 5-Amino-6-(1-D-ribitylamino)uracil + L-3,4-Dihydroxybutan-2-one 4-phosphate <=> 6,7-Dimethyl-8-(D-ribityl)lumazine + 2 H2O + Orthophosphate (R04457, EC 2.5.1.78). Catalysed by 6,7-dimethyl-8-ribityllumazine synthase: CH52_10280.
(7) 6,7-Dimethyl-8-(D-ribityl)lumazine => Riboflavin. 2 6,7-Dimethyl-8-(D-ribityl)lumazine <=> Riboflavin + 5-Amino-6-(1-D-ribitylamino)uracil (R00066, EC 2.5.1.9). Catalysed by riboflavin synthase: CH52_10270.
(8) Riboflavin => FMN. ATP + Riboflavin <=> ADP + FMN (R00549, EC 2.7.1.26). Catalysed by riboflavin kinase / FMN adenylyltransferase: CH52_12725.
(9) FMN => FAD. ATP + FMN <=> Diphosphate + FAD (R00161, EC 2.7.7.2). Catalysed by riboflavin kinase / FMN adenylyltransferase: CH52_12725.

Pimeloyl-ACP biosynthesis, BioC-BioH pathway, malonyl-ACP => pimeloyl-ACP (module M00572, partly present):
(1) Malonyl-[acyl-carrier protein] => Malonyl-[acp] methyl ester. Reaction R09543. No gene is listed for this step.
(2) Malonyl-[acp] methyl ester => 3-Ketoglutaryl-[acp] methyl ester. Malonyl-[acp] methyl ester + Malonyl-[acyl-carrier protein] <=> 3-Ketoglutaryl-[acp] methyl ester + CO2 + Acyl-carrier protein (R10115, EC 2.3.1.179). Catalysed by 3-oxoacyl-[acyl-carrier-protein] synthase II: CH52_00960.
(3) 3-Ketoglutaryl-[acp] methyl ester => 3-Hydroxyglutaryl-[acp] methyl ester. 3-Ketoglutaryl-[acp] methyl ester + NADPH + H+ <=> 3-Hydroxyglutaryl-[acp] methyl ester + NADP+ (R10116, EC 1.1.1.100). Catalysed by 3-oxoacyl-[acyl-carrier protein] reductase: CH52_12685, CH52_12930.
(4) 3-Hydroxyglutaryl-[acp] methyl ester => Enoylglutaryl-[acp] methyl ester. 3-Hydroxyglutaryl-[acp] methyl ester <=> Enoylglutaryl-[acp] methyl ester + H2O (R10117, EC 4.2.1.59). Catalysed by 3-hydroxyacyl-[acyl-carrier-protein] dehydratase: CH52_08465.
(5) Enoylglutaryl-[acp] methyl ester => Glutaryl-[acp] methyl ester. Enoylglutaryl-[acp] methyl ester + NADPH + H+ <=> Glutaryl-[acp] methyl ester + NADP+ (R10118, EC 1.3.1.10). Catalysed by enoyl-[acyl-carrier protein] reductase I: CH52_00830.
(6) Glutaryl-[acp] methyl ester => 3-Ketopimeloyl-[acp] methyl ester. Glutaryl-[acp] methyl ester + Malonyl-[acyl-carrier protein] <=> 3-Ketopimeloyl-[acp] methyl ester + CO2 + Acyl-carrier protein (R10119, EC 2.3.1.179). Catalysed by 3-oxoacyl-[acyl-carrier-protein] synthase II: CH52_00960.
(7) 3-Ketopimeloyl-[acp] methyl ester => 3-Hydroxypimeloyl-[acp] methyl ester. 3-Ketopimeloyl-[acp] methyl ester + NADPH + H+ <=> 3-Hydroxypimeloyl-[acp] methyl ester + NADP+ (R10120, EC 1.1.1.100). Catalysed by 3-oxoacyl-[acyl-carrier protein] reductase: CH52_12685, CH52_12930.
(8) 3-Hydroxypimeloyl-[acp] methyl ester => Enoylpimeloyl-[acp] methyl ester. 3-Hydroxypimeloyl-[acp] methyl ester <=> Enoylpimeloyl-[acp] methyl ester + H2O (R10121, EC 4.2.1.59). Catalysed by 3-hydroxyacyl-[acyl-carrier-protein] dehydratase: CH52_08465.
(9) Enoylpimeloyl-[acp] methyl ester => Pimeloyl-[acyl-carrier protein] methyl ester. Enoylpimeloyl-[acp] methyl ester + NADPH + H+ <=> Pimeloyl-[acyl-carrier protein] methyl ester + NADP+ (R10122, EC 1.3.1.10). Catalysed by enoyl-[acyl-carrier protein] reductase I: CH52_00830.
(10) Pimeloyl-[acyl-carrier protein] methyl ester => Pimeloyl-[acyl-carrier protein]. Reaction R09725. No gene is listed for this step.

Siroheme biosynthesis, glutamyl-tRNA => siroheme (module M00846, partly present):
(1) L-Glutamyl-tRNA(Glu) => (S)-4-Amino-5-oxopentanoate. Reaction R04109 (CH52_10740), as in step 1 of module M00926.
(2) (S)-4-Amino-5-oxopentanoate => 5-Aminolevulinate. Reaction R02272 (CH52_09605, CH52_10765), as in step 2 of module M00926.
(3) 5-Aminolevulinate => Porphobilinogen. Reaction R00036 (CH52_10760), as in step 3 of module M00926.
(4) Porphobilinogen => Hydroxymethylbilane. Reaction R00084 (CH52_10750), as in step 4 of module M00926.
(5) Hydroxymethylbilane => Uroporphyrinogen III. Reaction R03165 (CH52_10755), as in step 5 of module M00926.
(6) Uroporphyrinogen III => Precorrin 2. 2 S-Adenosyl-L-methionine + Uroporphyrinogen III <=> 2 S-Adenosyl-L-homocysteine + Precorrin 2 (R03194, EC 2.1.1.107). Catalysed by uroporphyrin-III C-methyltransferase: CH52_06995.
(7) Precorrin 2 => Sirohydrochlorin. Precorrin 2 + NAD+ <=> Sirohydrochlorin + NADH + H+ (R03947, EC 1.3.1.76). Catalysed by precorrin-2 dehydrogenase: CH52_05915.
(8) Sirohydrochlorin => Siroheme. Reaction R02864. No gene is listed for this step.

De novo pyrimidine biosynthesis, glutamine (+ PRPP) => UMP (module M00051, partly present):
(1) L-Glutamine => Carbamoyl phosphate. 2 ATP + L-Glutamine + HCO3- + H2O <=> 2 ADP + Orthophosphate + L-Glutamate + Carbamoyl phosphate (R00575, EC 6.3.5.5). Catalysed by carbamoyl-phosphate synthase large subunit: CH52_13070; carbamoyl-phosphate synthase small subunit: CH52_13075.
(2) Carbamoyl phosphate => N-Carbamoyl-L-aspartate. Carbamoyl phosphate + L-Aspartate <=> Orthophosphate + N-Carbamoyl-L-aspartate (R01397, EC 2.1.3.2). Catalysed by aspartate carbamoyltransferase catalytic subunit: CH52_13085.
(3) N-Carbamoyl-L-aspartate => (S)-Dihydroorotate. (S)-Dihydroorotate + H2O <=> N-Carbamoyl-L-aspartate (R01993, EC 3.5.2.3). Catalysed by dihydroorotase: CH52_13080.
(4) (S)-Dihydroorotate => Orotate. (S)-Dihydroorotate + Fumarate <=> Orotate + Succinate (R01867, EC 1.3.98.1). Catalysed by dihydroorotate dehydrogenase (fumarate): CH52_06060.
(5) Orotate + 5-Phospho-alpha-D-ribose 1-diphosphate => Orotidine 5'-phosphate. Orotidine 5'-phosphate + Diphosphate <=> Orotate + 5-Phospho-alpha-D-ribose 1-diphosphate (R01870, EC 2.4.2.10). Catalysed by orotate phosphoribosyltransferase: CH52_13060.
(6) Orotidine 5'-phosphate => UMP. Orotidine 5'-phosphate <=> UMP + CO2 (R00965, EC 4.1.1.23). Catalysed by orotidine-5'-phosphate decarboxylase: CH52_13065.

Further reactions:
  Adenylyl-[sulfur-carrier protein] => Thiocarboxy-[sulfur-carrier protein]. [Enzyme]-S-sulfanylcysteine + Adenylyl-[sulfur-carrier protein] + Reduced acceptor <=> AMP + Thiocarboxy-[sulfur-carrier protein] + [Enzyme]-cysteine + Acceptor (R07461, EC 2.8.1.4). Catalysed by tRNA uracil 4-sulfurtransferase: CH52_10530.
  4-Amino-2-methyl-5-(phosphooxymethyl)pyrimidine => 4-Amino-5-hydroxymethyl-2-methylpyrimidine diphosphate. ATP + 4-Amino-2-methyl-5-(phosphooxymethyl)pyrimidine <=> ADP + 4-Amino-5-hydroxymethyl-2-methylpyrimidine diphosphate (R04509, EC 2.7.4.7). Catalysed by hydroxymethylpyrimidine/phosphomethylpyrimidine kinase: CH52_08490.
  4-Amino-5-hydroxymethyl-2-methylpyrimidine diphosphate + 2-(2-Carboxy-4-methylthiazol-5-yl)ethyl phosphate => Thiamin monophosphate. 4-Amino-5-hydroxymethyl-2-methylpyrimidine diphosphate + 2-(2-Carboxy-4-methylthiazol-5-yl)ethyl phosphate <=> Thiamin monophosphate + Diphosphate + CO2 (R10712, EC 2.5.1.3). Catalysed by thiamine-phosphate pyrophosphorylase: thiE (CH52_08500).
  2-Methoxy-6-all-trans-polyprenyl-1,4-benzoquinol => 5-Methoxy-2-methyl-3-(all-trans-polyprenyl)benzene-1,4-diol. S-Adenosyl-L-methionine + 2-Methoxy-6-all-trans-polyprenyl-1,4-benzoquinol <=> S-Adenosyl-L-homocysteine + 5-Methoxy-2-methyl-3-(all-trans-polyprenyl)benzene-1,4-diol (R09737, EC 2.1.1.201). Catalysed by demethylmenaquinone methyltransferase / 2-methoxy-6-polyprenyl-1,4-benzoquinol methylase: CH52_11720.
  Nicotinate D-ribonucleotide => Deamino-NAD+. ATP + Nicotinate D-ribonucleotide <=> Diphosphate + Deamino-NAD+ (R03005, EC 2.7.7.18). Catalysed by nicotinate-nucleotide adenylyltransferase: CH52_11095.
  Deamino-NAD+ => NAD+. ATP + Deamino-NAD+ + Ammonia <=> AMP + Diphosphate + NAD+ (R00189, EC 6.3.1.5). Catalysed by NAD+ synthase: CH52_09360.
  D-Fructose 6-phosphate => D-Mannose 6-phosphate. D-Mannose 6-phosphate <=> D-Fructose 6-phosphate (R00772, EC 5.3.1.8). Catalysed by mannose-6-phosphate isomerase: CH52_05795, CH52_08245.
  D-Glucose 1-phosphate => UDP-glucose. UTP + D-Glucose 1-phosphate <=> Diphosphate + UDP-glucose (R00289, EC 2.7.7.9). Catalysed by UTP--glucose-1-phosphate uridylyltransferase: CH52_06495.
  Thiamin monophosphate => Thiamine. Thiamin monophosphate + H2O <=> Thiamine + Orthophosphate (R02135, EC 3.1.3.1). Catalysed by alkaline phosphatase: CH52_05875.
  Thiamine => Thiamin diphosphate. ATP + Thiamine <=> AMP + Thiamin diphosphate (R00619, EC 2.7.6.2). Catalysed by thiamine pyrophosphokinase: CH52_12970.
  Pimelate => Pimeloyl-CoA. ATP + Pimelate + CoA <=> AMP + Diphosphate + Pimeloyl-CoA (R03209, EC 6.2.1.14). Catalysed by 6-carboxyhexanoate--CoA ligase: CH52_06865.
  3-Aminopropanal => beta-Alanine. 3-Aminopropanal + NAD+ + H2O <=> beta-Alanine + NADH + H+ (R00904, EC 1.2.1.3). Catalysed by aldehyde dehydrogenase (NAD+): CH52_04890, CH52_08350.
  8-Amino-7-(carboxyamino)nonanoate => Dethiobiotin. 8-Amino-7-(carboxyamino)nonanoate + ATP <=> Dethiobiotin + ADP + Orthophosphate (R12934, EC 6.3.3.3). Catalysed by dethiobiotin synthetase: CH52_06845.
  [Lipoyl-carrier protein E2]-N6-octanoyl-L-lysine => Enzyme N6-(dihydrolipoyl)lysine. [Lipoyl-carrier protein E2]-N6-octanoyl-L-lysine + [Fe-S] cluster scaffold protein carrying a [4Fe-4S]2+ cluster + 2 S-Adenosyl-L-methionine + 2 Reduced [2Fe-2S] ferredoxin + 8 H+ <=> Enzyme N6-(dihydrolipoyl)lysine + [Fe-S] cluster scaffold protein + 2 Hydrogen sulfide + 4 Fe2+ + 2 L-Methionine + 2 5'-Deoxyadenosine + 2 Oxidized [2Fe-2S] ferredoxin (R12423, EC 2.8.1.8). Catalysed by lipoyl synthase: CH52_01255.
  D-Ribose 5-phosphate + D-Glyceraldehyde 3-phosphate + L-Glutamine => Pyridoxal phosphate. D-Ribose 5-phosphate + D-Glyceraldehyde 3-phosphate + L-Glutamine <=> Pyridoxal phosphate + L-Glutamate + 3 H2O + Orthophosphate (R10089, EC 4.3.3.6). Catalysed by pyridoxal 5'-phosphate synthase pdxS subunit: CH52_03160; pyridoxal 5'-phosphate synthase pdxT subunit: CH52_03155.
  Chorismate => 4-Amino-4-deoxychorismate. Chorismate + L-Glutamine <=> 4-Amino-4-deoxychorismate + L-Glutamate (R01716, EC 2.6.1.85). Catalysed by para-aminobenzoate synthetase component II: CH52_02200; para-aminobenzoate synthetase component I: CH52_02195.
  4-Amino-4-deoxychorismate => 4-Aminobenzoate. 4-Amino-4-deoxychorismate <=> 4-Aminobenzoate + Pyruvate (R05553, EC 4.1.3.38). Catalysed by 4-amino-4-deoxychorismate lyase: CH52_02190.
  Heme => Heme O. Heme + H2O + trans,trans-Farnesyl diphosphate <=> Heme O + Diphosphate (R07411, EC 2.5.1.141). Catalysed by heme o synthase: CH52_00305.
  Heme O => Heme A. Heme O + H2O + 2 Acceptor <=> Heme A + 2 Reduced acceptor (R07412, EC 1.17.99.9). Catalysed by heme a synthase: CH52_00310.
  GTP => 7,8-Dihydroneopterin 3'-triphosphate. GTP + H2O <=> 7,8-Dihydroneopterin 3'-triphosphate + Formate (R00424, EC 3.5.4.16). Catalysed by GTP cyclohydrolase IB: CH52_02925.
  7,8-Dihydroneopterin 3'-triphosphate => 6-Pyruvoyltetrahydropterin. 7,8-Dihydroneopterin 3'-triphosphate <=> 6-Pyruvoyltetrahydropterin + Triphosphate (R04286, EC 4.2.3.12). Catalysed by 6-pyruvoyltetrahydropterin/6-carboxytetrahydropterin synthase: CH52_02210.
  4-Methyl-5-(2-phosphooxyethyl)thiazole + 4-Amino-5-hydroxymethyl-2-methylpyrimidine diphosphate => Thiamin monophosphate. 4-Amino-5-hydroxymethyl-2-methylpyrimidine diphosphate + 4-Methyl-5-(2-phosphooxyethyl)thiazole <=> Diphosphate + Thiamin monophosphate (R03223, EC 2.5.1.3). Catalysed by thiamine-phosphate pyrophosphorylase: thiE.
  NAD+ => NADP+. ATP + NAD+ <=> ADP + NADP+ (R00104, EC 2.7.1.23). Catalysed by NAD+ kinase: ppnK (CH52_00850).
  Dihydrofolate <=> Folate. Dihydrofolate + NAD+ <=> Folate + NADH + H+ (R02235, EC 1.5.1.3). Catalysed by dihydrofolate reductase: CH52_11935.
  Folate => Tetrahydrofolate. Tetrahydrofolate + 2 NAD+ <=> Folate + 2 NADH + 2 H+ (R00937, EC 1.5.1.3). Catalysed by dihydrofolate reductase: CH52_11935.
  Tetrahydrofolate <=> THF-L-glutamate. ATP + Tetrahydrofolate + L-Glutamate <=> ADP + Orthophosphate + THF-L-glutamate (R00942, EC 6.3.2.17). Catalysed by dihydrofolate synthase / folylpolyglutamate synthase: CH52_10785.
  Folate => Tetrahydrofolate. Tetrahydrofolate + 2 NADP+ <=> Folate + 2 NADPH + 2 H+ (R00940, EC 1.5.1.3). Catalysed by dihydrofolate reductase: CH52_11935.
  Dihydrofolate <=> Folate. Dihydrofolate + NADP+ <=> Folate + NADPH + H+ (R02236, EC 1.5.1.3). Catalysed by dihydrofolate reductase: CH52_11935.
  Thiamine => 5-(2-Hydroxyethyl)-4-methylthiazole + 4-Amino-5-hydroxymethyl-2-methylpyrimidine. Thiamine + H2O <=> 4-Amino-5-hydroxymethyl-2-methylpyrimidine + 5-(2-Hydroxyethyl)-4-methylthiazole + H+ (R02133, EC 3.5.99.2). Catalysed by thiaminase (transcriptional activator TenA): CH52_08485.
  4-Amino-5-hydroxymethyl-2-methylpyrimidine => 4-Amino-2-methyl-5-(phosphooxymethyl)pyrimidine. ATP + 4-Amino-5-hydroxymethyl-2-methylpyrimidine <=> ADP + 4-Amino-2-methyl-5-(phosphooxymethyl)pyrimidine (R03471, EC 2.7.1.49). Catalysed by hydroxymethylpyrimidine/phosphomethylpyrimidine kinase: CH52_08490.
  5-(2-Hydroxyethyl)-4-methylthiazole => 4-Methyl-5-(2-phosphooxyethyl)thiazole. ATP + 5-(2-Hydroxyethyl)-4-methylthiazole <=> ADP + 4-Methyl-5-(2-phosphooxyethyl)thiazole (R04448, EC 2.7.1.50). Catalysed by hydroxyethylthiazole kinase: CH52_08495.
  Enzyme N6-(dihydrolipoyl)lysine <=> Enzyme N6-(lipoyl)lysine. Enzyme N6-(dihydrolipoyl)lysine + NAD+ <=> Enzyme N6-(lipoyl)lysine + NADH + H+ (R07618, EC 1.8.1.4). Catalysed by dihydrolipoyl dehydrogenase: CH52_00405, CH52_11475.
  Pyridoxal <=> Pyridoxal phosphate. ATP + Pyridoxal <=> ADP + Pyridoxal phosphate (R00174, EC 2.7.1.35). Catalysed by pyridoxine kinase: CH52_02860.
  L-Methionine => S-Adenosyl-L-methionine. Orthophosphate + Diphosphate + S-Adenosyl-L-methionine <=> ATP + L-Methionine + H2O (R00177, EC 2.5.1.6). Catalysed by S-adenosylmethionine synthetase: CH52_10170.
  Nicotinate => Nicotinate D-ribonucleotide. Nicotinate D-ribonucleotide + Diphosphate + ADP + Orthophosphate <=> Nicotinate + 5-Phospho-alpha-D-ribose 1-diphosphate + ATP + H2O + H+ (R01724, EC 6.3.4.21). Catalysed by nicotinate phosphoribosyltransferase: CH52_09355.
  Pyridoxine <=> Pyridoxine phosphate. ATP + Pyridoxine <=> ADP + Pyridoxine phosphate (R01909, EC 2.7.1.35). Catalysed by pyridoxine kinase: CH52_02860.
  L-Cysteine => [Enzyme]-S-sulfanylcysteine. [Enzyme]-cysteine + L-Cysteine <=> [Enzyme]-S-sulfanylcysteine + L-Alanine (R07460, EC 2.8.1.7). Catalysed by cysteine desulfurase: CH52_10525, CH52_10950.
  Octanoic acid => [Lipoyl-carrier protein E2]-N6-octanoyl-L-lysine. ATP + Octanoic acid + Lipoyl-carrier protein E2 <=> [Lipoyl-carrier protein E2]-N6-octanoyl-L-lysine + AMP + Diphosphate (R12429, EC 6.3.1.20). Catalysed by lipoate---protein ligase: CH52_00740, CH52_04090.
  7,8-Dihydrobiopterin => Tetrahydrobiopterin. Tetrahydrobiopterin + NADP+ <=> 7,8-Dihydrobiopterin + NADPH + H+ (R11765, EC 1.5.1.3). Catalysed by dihydrofolate reductase: CH52_11935.
  THF-polyglutamate <=> THF-polyglutamate. ATP + THF-polyglutamate(n) + L-Glutamate <=> ADP + Orthophosphate + THF-polyglutamate(n+1) (R04241, EC 6.3.2.17). Catalysed by dihydrofolate synthase / folylpolyglutamate synthase: CH52_10785.

Modules complete in this genome:
  Tetrahydrofolate biosynthesis, GTP => THF (M00126)
  Adenine ribonucleotide biosynthesis, IMP => ADP,ATP (M00049)
  Pyrimidine ribonucleotide biosynthesis, UMP => UDP/UTP,CDP/CTP (M00052)
  C1-unit interconversion, prokaryotes (M00140)
  Menaquinone biosynthesis, chorismate (+ polyprenyl-PP) => menaquinol (M00116)
  Pantothenate biosynthesis, valine/L-aspartate => pantothenate (M00119)
  Coenzyme A biosynthesis, pantothenate => CoA (M00120)
  Biotin biosynthesis, pimeloyl-ACP/CoA => biotin (M00123)
  Biotin biosynthesis, BioW pathway, pimelate => pimeloyl-CoA => biotin (M00577)
  Lipoic acid biosynthesis, animals and bacteria, octanoyl-ACP => dihydrolipoyl-H => dihydrolipoyl-E2 (M00883)
  Molybdenum cofactor biosynthesis, GTP => molybdenum cofactor (M00880)
  Heme biosynthesis, bacteria, glutamyl-tRNA => coproporphyrin III => heme (M00926)
  Pyridoxal phosphate biosynthesis, R5P + glyceraldehyde-3P + glutamine => pyridoxal-P (M00916)
